One subsystem of AGORA2 Escherichia coli 2780750, a genome-scale metabolic model of Escherichia coli 2780750, version 2.01: 9 reactions and 20 genes.

reaction | equation | compartment | EC | gene rule | PMID
N-acetylglutamate synthase | Acetyl-CoA + L-glutamate → N-acetyl-L-glutamate(2-) + Coenzyme A + proton | cytosol | 2.3.1.1 | 1116015.3.3030_1.peg | -
Acetylornithine deacetylase, reversible | N(2)-acetyl-L-ornithine + Water ⇌ Acetate + Ornithine | cytosol | 3.5.1.14, 3.5.1.16 | 1116015.3.1469_14.peg or 1116015.3.1869_10.peg or 1116015.3.2832_14.peg or 1116015.3.3645_8.peg | -
Glycine Amidinotransferase, Cytosolic | L-arginine + Glycine ⇌ guanidinoacetic acid + Ornithine | cytosol | 2.1.4.1 | EC2780750_RS21645 or WP_001402393.1 or EC2780750_RS13490 or EC2780750_RS00580 or WP_000130189.1 or EC2780750_RS04745 | -
ornithine carbamoyltransferase | Carbamoyl phosphate + Ornithine ⇌ L-citrulline + proton + hydrogenphosphate | cytosol | 2.1.3.3 | 1116015.3.4680_21.peg | -
Ornithine Decarboxylase | proton + Ornithine → Carbon dioxide + Putrescine | cytosol | 4.1.1.17 | (EC2780750_RS16180 or EC2780750_RS04000 or WP_000839766.1) or (EC2780750_RS15445 or WP_001120711.1) | -
Spermidine Synthase | S-Adenosylmethioninamine + Putrescine → 5-Methylthioadenosine + proton + Spermidine | cytosol | 2.5.1.16 | EC2780750_RS01145 | -
N-acetyl-g-glutamyl-phosphate reductase | 2-acetamido-5-oxopentanoate + Nicotinamide adenine dinucleotide phosphate + hydrogenphosphate ⇌ N-acetyl-L-gamma-glutamyl phosphate(3-) + proton + Nicotinamide adenine dinucleotide phosphate - reduced | cytosol | 1.2.1.38 | 1116015.3.4283.peg | -
L-Glutamate 5-Semialdehyde Dehydratase (Spontaneous) | L-Glutamate 5-semialdehyde → 1-Pyrroline-5-carboxylate + Water + proton | cytosol | - | - | -
L-Glutamine:Pyruvate Aminotransferase | L-glutamine + Pyruvate → 2-oxoglutaramate + L-alanine | cytosol | 2.6.1.15 | WP_001724651.1 | -

Subsystem: Urea cycle